Pathway: 2-Oxocarboxylic acid metabolism - Homoserinibacter sp. YIM 151385
KEGG pathway hom01210
Organism: Homoserinibacter sp. YIM 151385 (Prokaryotes > Bacteria > Actinomycetota > Homoserinibacter)
Derived from the reference map by orthology, which does not show that the pathway is active here.
Only part of this genome's gene assignments is listed here.
Class: Pathway map

2-Oxocarboxylic acids, also called 2-oxo acids and alpha-keto acids, are the most elementary set of metabolites that includes pyruvate (2-oxopropanoate), 2-oxobutanoate, oxaloacetate (2-oxosuccinate) and 2-oxoglutarate. This diagram illustrates the architecture of chain extension and modification reaction modules for 2-oxocarboxylic acids. The chain extension module RM001 is a tricarboxylic pathway where acetyl-CoA derived carbon is used to extend the chain length by one. The chain modification modules RM002 (including RM032) and RM033, together with a reductive amination step (RC00006 or RC00036), generate basic and branched-chain amino acids, respectively. The modification module RM030 is used in the biosynthesis of glucosinolates, a class of plant secondary metabolites, for conversion to oxime followed by addition of thio-glucose moiety. Furthermore, the chain extension from 2-oxoadipate to 2-oxosuberate is followed by coenzyme B biosynthesis in methonogenic archaea.

Valine/isoleucine biosynthesis, pyruvate => valine / 2-oxobutanoate => isoleucine (module M00019, complete in this genome)
Step 1: Pyruvate => (S)-2-Acetolactate. (S)-2-Acetolactate + CO2 <=> 2 Pyruvate (R00226, EC 2.2.1.6). Catalysed by acetolactate synthase I/II/III large subunit: OF852_06825, OF852_07850; acetolactate synthase I/III small subunit: ilvN (OF852_06820).
Step 2: (S)-2-Acetolactate <=> 3-Hydroxy-3-methyl-2-oxobutanoic acid (R05071, EC 1.1.1.86). Catalysed by ketol-acid reductoisomerase: ilvC (OF852_06815).
Step 3: 3-Hydroxy-3-methyl-2-oxobutanoic acid => (R)-2,3-Dihydroxy-3-methylbutanoate. (R)-2,3-Dihydroxy-3-methylbutanoate + NADP+ <=> 3-Hydroxy-3-methyl-2-oxobutanoic acid + NADPH + H+ (R04440, EC 1.1.1.86). Catalysed by ketol-acid reductoisomerase: ilvC.
- Alternative to steps 2-3: (S)-2-Acetolactate => (R)-2,3-Dihydroxy-3-methylbutanoate. (R)-2,3-Dihydroxy-3-methylbutanoate + NADP+ <=> (S)-2-Acetolactate + NADPH + H+ (R04439, EC 1.1.1.86). Catalysed by ketol-acid reductoisomerase: ilvC.
Step 4: (R)-2,3-Dihydroxy-3-methylbutanoate => 3-Methyl-2-oxobutanoic acid. (R)-2,3-Dihydroxy-3-methylbutanoate <=> 3-Methyl-2-oxobutanoic acid + H2O (R04441, EC 4.2.1.9). Catalysed by dihydroxy-acid dehydratase: ilvD (OF852_06830).
Step 5: 3-Methyl-2-oxobutanoic acid <=> L-Valine. L-Valine + 2-Oxoglutarate <=> 3-Methyl-2-oxobutanoic acid + L-Glutamate (R01214, EC 2.6.1.42). Catalysed by branched-chain amino acid aminotransferase: OF852_06755.
Step 6: New starting compound: 2-Oxobutanoate => (S)-2-Aceto-2-hydroxybutanoate. Pyruvate + 2-Oxobutanoate <=> (S)-2-Aceto-2-hydroxybutanoate + CO2 (R08648, EC 2.2.1.6). Catalysed by acetolactate synthase I/II/III large subunit: OF852_06825, OF852_07850; acetolactate synthase I/III small subunit: ilvN.
Step 7: (S)-2-Aceto-2-hydroxybutanoate <=> (R)-3-Hydroxy-3-methyl-2-oxopentanoate (R05069, EC 1.1.1.86). Catalysed by ketol-acid reductoisomerase: ilvC.
Step 8: (R)-3-Hydroxy-3-methyl-2-oxopentanoate => (R)-2,3-Dihydroxy-3-methylpentanoate. (R)-2,3-Dihydroxy-3-methylpentanoate + NADP+ <=> (R)-3-Hydroxy-3-methyl-2-oxopentanoate + NADPH + H+ (R05068, EC 1.1.1.86). Catalysed by ketol-acid reductoisomerase: ilvC.
Step 9: (R)-2,3-Dihydroxy-3-methylpentanoate => (S)-3-Methyl-2-oxopentanoic acid. (R)-2,3-Dihydroxy-3-methylpentanoate <=> (S)-3-Methyl-2-oxopentanoic acid + H2O (R05070, EC 4.2.1.9). Catalysed by dihydroxy-acid dehydratase: ilvD.
Step 10: (S)-3-Methyl-2-oxopentanoic acid <=> L-Isoleucine. L-Isoleucine + 2-Oxoglutarate <=> (S)-3-Methyl-2-oxopentanoic acid + L-Glutamate (R02199, EC 2.6.1.42). Catalysed by branched-chain amino acid aminotransferase: OF852_06755.

Citrate cycle, first carbon oxidation, oxaloacetate => 2-oxoglutarate (module M00010, complete in this genome)
Step 1: Oxaloacetate + Acetyl-CoA => Citrate. Citrate + CoA <=> Acetyl-CoA + H2O + Oxaloacetate (R00351, EC 2.3.3.1, 2.3.3.5). Catalysed by citrate synthase: OF852_00670; 2-methylcitrate synthase: OF852_11015.
Step 2: Citrate => Isocitrate. Citrate <=> cis-Aconitate + H2O (R01325, EC 4.2.1.3). Catalysed by aconitate hydratase: acnA (OF852_02655). Then: Isocitrate <=> cis-Aconitate + H2O (R01900, EC 4.2.1.3). Catalysed by aconitate hydratase: acnA. Alternatively: Citrate <=> Isocitrate (R01324, EC 4.2.1.3). Catalysed by aconitate hydratase: acnA.
Step 3: Isocitrate => 2-Oxoglutarate. Isocitrate + NADP+ <=> Oxalosuccinate + NADPH + H+ (R01899, EC 1.1.1.42). Catalysed by isocitrate dehydrogenase: OF852_07475. Then: Oxalosuccinate <=> 2-Oxoglutarate + CO2 (R00268, EC 1.1.1.42). Catalysed by isocitrate dehydrogenase: OF852_07475. Alternatively: Isocitrate + NADP+ <=> 2-Oxoglutarate + CO2 + NADPH + H+ (R00267, EC 1.1.1.42). Catalysed by isocitrate dehydrogenase: OF852_07475.

Ornithine biosynthesis, glutamate => ornithine (module M00028, complete in this genome)
Step 1: L-Glutamate => N-Acetyl-L-glutamate. Acetyl-CoA + L-Glutamate <=> CoA + N-Acetyl-L-glutamate (R00259, EC 2.3.1.1). Catalysed by amino-acid N-acetyltransferase: OF852_11705; glutamate N-acetyltransferase / amino-acid N-acetyltransferase: argJ (OF852_04620).
Step 2: N-Acetyl-L-glutamate => N-Acetyl-L-glutamate 5-phosphate. ATP + N-Acetyl-L-glutamate <=> ADP + N-Acetyl-L-glutamate 5-phosphate (R02649, EC 2.7.2.8). Catalysed by acetylglutamate kinase: argB (OF852_04615).
Step 3: N-Acetyl-L-glutamate 5-phosphate => N-Acetyl-L-glutamate 5-semialdehyde. N-Acetyl-L-glutamate 5-semialdehyde + Orthophosphate + NADP+ <=> N-Acetyl-L-glutamate 5-phosphate + NADPH + H+ (R03443, EC 1.2.1.38). Catalysed by N-acetyl-gamma-glutamyl-phosphate reductase: argC (OF852_04625).
Step 4: N-Acetyl-L-glutamate 5-semialdehyde => N-Acetylornithine. N-Acetylornithine + 2-Oxoglutarate <=> N-Acetyl-L-glutamate 5-semialdehyde + L-Glutamate (R02283, EC 2.6.1.11). Catalysed by acetylornithine/N-succinyldiaminopimelate aminotransferase: OF852_04610.
Step 5: N-Acetylornithine => L-Ornithine. N-Acetylornithine + L-Glutamate <=> L-Ornithine + N-Acetyl-L-glutamate (R02282, EC 2.3.1.35). Catalysed by glutamate N-acetyltransferase / amino-acid N-acetyltransferase: argJ.

Leucine biosynthesis, 2-oxoisovalerate => 2-oxoisocaproate (module M00432, complete in this genome)
Step 1: 3-Methyl-2-oxobutanoic acid + Acetyl-CoA => alpha-Isopropylmalate. alpha-Isopropylmalate + CoA <=> Acetyl-CoA + 3-Methyl-2-oxobutanoic acid + H2O (R01213, EC 2.3.3.13). Catalysed by 2-isopropylmalate synthase: leuA (OF852_02150).
Step 2: alpha-Isopropylmalate => (2R,3S)-3-Isopropylmalate. alpha-Isopropylmalate <=> 2-Isopropylmaleate + H2O (R03968, EC 4.2.1.33). Catalysed by 3-isopropylmalate/(R)-2-methylmalate dehydratase large subunit: leuC (OF852_06525), leuC (OF852_08055); 3-isopropylmalate/(R)-2-methylmalate dehydratase small subunit: leuD (OF852_06520), leuD (OF852_08060). Then: (2R,3S)-3-Isopropylmalate <=> 2-Isopropylmaleate + H2O (R04001, EC 4.2.1.33). Catalysed by 3-isopropylmalate/(R)-2-methylmalate dehydratase large subunit: leuC; 3-isopropylmalate/(R)-2-methylmalate dehydratase small subunit: leuD.
Step 3: (2R,3S)-3-Isopropylmalate => 4-Methyl-2-oxopentanoate. (2R,3S)-3-Isopropylmalate + NAD+ <=> (2S)-2-Isopropyl-3-oxosuccinate + NADH + H+ (R04426, EC 1.1.1.85). Catalysed by 3-isopropylmalate dehydrogenase: OF852_06760, OF852_09150. Then: 4-Methyl-2-oxopentanoate + CO2 <=> (2S)-2-Isopropyl-3-oxosuccinate (R01652). Non-enzymatic.

Isoleucine biosynthesis, pyruvate => 2-oxobutanoate (module M00535, partly present)
Step 1: Pyruvate => (R)-2-Methylmalate. Reaction R07399.
Step 2: (R)-2-Methylmalate => 2-Methylmaleate. (R)-2-Methylmalate <=> 2-Methylmaleate + H2O (R03896, EC 4.2.1.35). Catalysed by 3-isopropylmalate/(R)-2-methylmalate dehydratase large subunit: leuC; 3-isopropylmalate/(R)-2-methylmalate dehydratase small subunit: leuD.
Step 3: 2-Methylmaleate => D-erythro-3-Methylmalate. 2-Methylmaleate + H2O <=> D-erythro-3-Methylmalate (R03898, EC 4.2.1.35). Catalysed by 3-isopropylmalate/(R)-2-methylmalate dehydratase large subunit: leuC; 3-isopropylmalate/(R)-2-methylmalate dehydratase small subunit: leuD.
Step 4: D-erythro-3-Methylmalate => 2-Oxobutanoate. 2-Oxobutanoate + CO2 + NADH + H+ <=> D-erythro-3-Methylmalate + NAD+ (R00994, EC 1.1.1.85). Catalysed by 3-isopropylmalate dehydrogenase: OF852_06760, OF852_09150.

Further reactions
- L-Aspartate => 4-Phospho-L-aspartate. ATP + L-Aspartate <=> ADP + 4-Phospho-L-aspartate (R00480, EC 2.7.2.4). Catalysed by aspartate kinase: OF852_08015.
- 4-Phospho-L-aspartate => L-Aspartate 4-semialdehyde. L-Aspartate 4-semialdehyde + Orthophosphate + NADP+ <=> 4-Phospho-L-aspartate + NADPH + H+ (R02291, EC 1.2.1.11). Catalysed by aspartate-semialdehyde dehydrogenase: OF852_08010.
- Links 2-Oxoglutarate + L-Phenylalanine and L-Glutamate + Phenylpyruvate. L-Phenylalanine + 2-Oxoglutarate <=> Phenylpyruvate + L-Glutamate (R00694, EC 2.6.1.1). Catalysed by aspartate aminotransferase: OF852_08395.
- Links 2-Oxoglutarate + L-Tyrosine and L-Glutamate + 3-(4-Hydroxyphenyl)pyruvate. L-Tyrosine + 2-Oxoglutarate <=> 3-(4-Hydroxyphenyl)pyruvate + L-Glutamate (R00734, EC 2.6.1.1). Catalysed by aspartate aminotransferase: OF852_08395.
- 2-Oxoglutarate => Succinyl-CoA. 2-Oxoglutarate + CoA + NAD+ <=> Succinyl-CoA + CO2 + NADH + H+ (R08549, EC 1.2.1.105). Catalysed by dihydrolipoyl dehydrogenase: lpdA (OF852_02565); multifunctional 2-oxoglutarate metabolism enzyme: OF852_01185.
- 2-Oxoadipate => Glutaryl-CoA. 2-Oxoadipate + CoA + NAD+ <=> Glutaryl-CoA + CO2 + NADH + H+ (R01933, EC 1.2.1.-). Catalysed by dihydrolipoyl dehydrogenase: lpdA.
- 2-Oxoadipate <=> L-2-Aminoadipate. L-2-Aminoadipate + 2-Oxoglutarate <=> 2-Oxoadipate + L-Glutamate (R01939, EC 2.6.1.39). Catalysed by 2-aminoadipate transaminase: OF852_10020.
- Pyruvate => Acetyl-CoA. Pyruvate + CoA + NAD+ <=> Acetyl-CoA + CO2 + NADH + H+ (R00209, EC 1.2.1.104). Catalysed by pyruvate dehydrogenase E1 component: aceE (OF852_02415); dihydrolipoyl dehydrogenase: lpdA; pyruvate dehydrogenase E2 component (dihydrolipoyllysine-residue acetyltransferase): sucB (OF852_02560).
- 3-Methyl-2-oxobutanoic acid => 2-Methylpropanoyl-CoA. 3-Methyl-2-oxobutanoic acid + CoA + NAD+ <=> 2-Methylpropanoyl-CoA + CO2 + NADH + H+ (R01210, EC 1.2.1.25). Catalysed by 2-oxoisovalerate dehydrogenase E1 component subunit alpha: OF852_10150; 2-oxoisovalerate dehydrogenase E1 component subunit beta: OF852_10155; dihydrolipoyl dehydrogenase: lpdA; 2-oxoisovalerate dehydrogenase E2 component (dihydrolipoyl transacylase): OF852_10160.
- 2-Oxobutanoate <=> (S)-2-Aminobutanoate. (S)-2-Aminobutanoate + 2-Oxoglutarate <=> 2-Oxobutanoate + L-Glutamate (R10991, EC 2.6.1.42). Catalysed by branched-chain amino acid aminotransferase: OF852_06755.
- (S)-3-Methyl-2-oxopentanoic acid => (S)-2-Methylbutanoyl-CoA. (S)-3-Methyl-2-oxopentanoic acid + CoA + NAD+ <=> (S)-2-Methylbutanoyl-CoA + CO2 + NADH + H+ (R03171, EC 1.2.1.25). Catalysed by 2-oxoisovalerate dehydrogenase E1 component subunit alpha: OF852_10150; 2-oxoisovalerate dehydrogenase E1 component subunit beta: OF852_10155; dihydrolipoyl dehydrogenase: lpdA; 2-oxoisovalerate dehydrogenase E2 component (dihydrolipoyl transacylase): OF852_10160.
- Oxaloacetate <=> L-Aspartate. L-Aspartate + 2-Oxoglutarate <=> Oxaloacetate + L-Glutamate (R00355, EC 2.6.1.1). Catalysed by aspartate aminotransferase: OF852_08395.
- alpha-Isopropylmalate => (2R,3S)-3-Isopropylmalate. (2R,3S)-3-Isopropylmalate <=> alpha-Isopropylmalate (R10170, EC 4.2.1.33). Catalysed by 3-isopropylmalate/(R)-2-methylmalate dehydratase large subunit: leuC; 3-isopropylmalate/(R)-2-methylmalate dehydratase small subunit: leuD.
- (2R,3S)-3-Isopropylmalate => 4-Methyl-2-oxopentanoate. (2R,3S)-3-Isopropylmalate + NAD+ <=> 4-Methyl-2-oxopentanoate + CO2 + NADH + H+ (R10052, EC 1.1.1.85). Catalysed by 3-isopropylmalate dehydrogenase: OF852_06760, OF852_09150.
- 4-Methyl-2-oxopentanoate <=> L-Leucine. L-Leucine + 2-Oxoglutarate <=> 4-Methyl-2-oxopentanoate + L-Glutamate (R01090, EC 2.6.1.42). Catalysed by branched-chain amino acid aminotransferase: OF852_06755.
- 4-Methyl-2-oxopentanoate => 3-Methylbutanoyl-CoA. 4-Methyl-2-oxopentanoate + CoA + NAD+ <=> 3-Methylbutanoyl-CoA + CO2 + NADH + H+ (R01651, EC 1.2.1.25). Catalysed by 2-oxoisovalerate dehydrogenase E1 component subunit alpha: OF852_10150; 2-oxoisovalerate dehydrogenase E1 component subunit beta: OF852_10155; dihydrolipoyl dehydrogenase: lpdA; 2-oxoisovalerate dehydrogenase E2 component (dihydrolipoyl transacylase): OF852_10160.
- L-Alanine <=> Pyruvate. L-Alanine + Glyoxylate <=> Pyruvate + Glycine (R00369, EC 2.6.1.-). Catalysed by 2-aminoadipate transaminase: OF852_10020.
- 2-(2'-Methylthio)ethylmalic acid <=> 3-(2'-Methylthio)ethylmalic acid (R08620, EC 4.2.1.170). Catalysed by 3-isopropylmalate/(R)-2-methylmalate dehydratase large subunit: leuC.
- Links 2-Oxo-5-methylthiopentanoic acid and Homomethionine. 2-Oxo-5-methylthiopentanoic acid + L-Amino acid <=> Homomethionine + 2-Oxo acid (R08622, EC 2.6.1.-). Catalysed by branched-chain amino acid aminotransferase: OF852_06755.
- 2-(3'-Methylthio)propylmalic acid <=> 3-(3'-Methylthio)propylmalic acid (R08624, EC 4.2.1.170). Catalysed by 3-isopropylmalate/(R)-2-methylmalate dehydratase large subunit: leuC.
- Links 2-Oxo-6-methylthiohexanoic acid and Dihomomethionine. 2-Oxo-6-methylthiohexanoic acid + L-Amino acid <=> Dihomomethionine + 2-Oxo acid (R08626, EC 2.6.1.-). Catalysed by branched-chain amino acid aminotransferase: OF852_06755.
- 2-(4'-Methylthio)butylmalic acid <=> 3-(4'-Methylthio)butylmalic acid (R08628, EC 4.2.1.170). Catalysed by 3-isopropylmalate/(R)-2-methylmalate dehydratase large subunit: leuC.
- 2-(5'-Methylthio)pentylmalic acid <=> 3-(5'-Methylthio)pentylmalic acid (R08634, EC 4.2.1.170). Catalysed by 3-isopropylmalate/(R)-2-methylmalate dehydratase large subunit: leuC.
- 2-(6'-Methylthio)hexylmalic acid <=> 3-(6'-Methylthio)hexylmalic acid (R08641, EC 4.2.1.170). Catalysed by 3-isopropylmalate/(R)-2-methylmalate dehydratase large subunit: leuC.
- 2-(7'-Methylthio)heptylmalic acid <=> 3-(7'-Methylthio)heptylmalic acid (R08645, EC 4.2.1.170). Catalysed by 3-isopropylmalate/(R)-2-methylmalate dehydratase large subunit: leuC.

Modules complete in this genome
- Valine/isoleucine biosynthesis, pyruvate => valine / 2-oxobutanoate => isoleucine (M00019)
- Ornithine biosynthesis, glutamate => ornithine (M00028)
- Citrate cycle, first carbon oxidation, oxaloacetate => 2-oxoglutarate (M00010)
- Citrate cycle, second carbon oxidation, 2-oxoglutarate => oxaloacetate (M00011)
- Leucine biosynthesis, 2-oxoisovalerate => 2-oxoisocaproate (M00432)
- Pyruvate oxidation, pyruvate => acetyl-CoA (M00307)
